AGORA2 Helicobacter pylori Hp H 24b: Phenylalanine metabolism
Organism: Helicobacter pylori Hp H 24b
10 reactions and 12 genes.
Reactions are grouped by the subsystem they have in other AGORA2 strains.

- D-Erythrose 4-phosphate + H2O + Phosphoenolpyruvate -> 2-Dehydro-3-deoxy-D-arabino-heptonate 7-phosphate + phosphate in the cytoplasm. 3-deoxy-D-arabino-heptulosonate 7-phosphate synthetase (EC 4.1.2.15), encoded by unknown gene and AYS76_RS01040 and unknown gene.
- 2-Dehydro-3-deoxy-D-arabino-heptonate 7-phosphate -> 3-Dehydroquinate + phosphate in the cytoplasm. 3-dehydroquinate synthase (EC 4.2.3.4), encoded by WP_001156360.1 or AYS76_RS01765.
- 3-Dehydroquinate -> 3-Dehydroshikimate + H2O in the cytoplasm. 3-dehydroquinate dehydratase, irreversible (EC 4.2.1.10), encoded by AYS76_RS02375 or WP_000699284.1.
- 3-Dehydroshikimate + H+ + NADPH <-> NADP+ + Shikimate in the cytoplasm. shikimate dehydrogenase (EC 1.1.1.25), encoded by AYS76_RS06560 or WP_000769666.1.
- ATP + Shikimate -> ADP + H+ + Shikimate 5-phosphate in the cytoplasm. shikimate kinase (EC 2.7.1.71), encoded by 992094.3.245_1.peg.
- Phosphoenolpyruvate + Shikimate 5-phosphate <-> 5-O-(1-Carboxyvinyl)-3-phosphoshikimate + phosphate in the cytoplasm. 3-phosphoshikimate 1-carboxyvinyltransferase (EC 2.5.1.19), encoded by 992094.3.622_6.peg.
- 5-O-(1-Carboxyvinyl)-3-phosphoshikimate -> chorismate + phosphate in the cytoplasm. chorismate synthase (EC 4.2.3.5), encoded by 992094.3.837_9.peg.
- chorismate -> Prephenate in the cytoplasm. chorismate mutase (EC 5.4.99.5), encoded by 992094.3.379_10.peg.
- L-Arogenate + Oxaloacetate <-> L-aspartate + Prephenate in the cytoplasm. L-arogenate:2-oxoglutarate aminotransferase (EC 2.6.1.57), encoded by 992094.3.845_21.peg.
- 2-Oxoglutarate + L-phenylalanine <-> L-glutamate + keto-phenylpyruvate in the cytoplasm. Phenylalanine Transaminase (EC 2.6.1.1, 2.6.1.42, 2.6.1.5, 2.6.1.57, 2.6.1.58, 2.6.1.9), encoded by 992094.3.845_21.peg.